Cyanoamino acid metabolism in Gardnerella vaginalis
Subsystem of 2702.179 (emmamglass/bacterialvaginosis_interactions), a genome-scale metabolic model of Gardnerella vaginalis. It holds 3 reactions and 2 genes.
The model file names no subsystems; reactions are grouped by the subsystem or pathway that their identifiers have in BiGG, VMH, KEGG or MetaCyc, so a group may be only a fragment of its pathway.
Identifiers like now:GBF35_11770 are KEGG genes, often of other species, which seem to stand in for this genome's matching genes.

reaction | equation | compartment | EC | gene rule | PMID
(R)-Prunasin beta-D-glucohydrolase | H2O + (R)-Prunasin ⇌ Mandelonitrile + ALPHA-D-GLUCOSE | cytosol | 3.2.1.118 | now:GBF35_11770 or noa:BKM31_32915 | -
amygdalin beta-glucosidase | (R)-Prunasin + ALPHA-D-GLUCOSE ⇌ (R)-Amygdalin + H2O | cytosol | 3.2.1.117 | now:GBF35_11770 or noa:BKM31_32915 | -
rxn40387_c | UDP-glucose + (R)-Prunasin ⇌ UDP + (R)-Amygdalin | cytosol | - | - | -